One subsystem of KBase model GCF_000017045.1, a genome-scale metabolic model of Clostridium botulinum A str. Hall: 4 reactions and 7 genes.
The model file names no subsystems; reactions are grouped by the subsystem or pathway that their identifiers have in BiGG, VMH, KEGG or MetaCyc, so a group may be only a fragment of its pathway.

1. L-lysine carboxy-lyase (cadaverine-forming), EC 4.1.1.18
   L-Lysine + H+ => CO2 + Cadaverine  (cytosol)
   Genes: CLC_3020

2. 6-Amino-2-oxohexanoate cyclation
   2-Oxo-6-aminocaproate => H2O + H+ + delta1-Piperideine-2-carboxylate  (cytosol)

3. Butanoyl-CoA:(acceptor) 2,3-oxidoreductase, EC 1.3.1.44, 1.3.8.1
   NADH + H+ + Crotonyl-CoA => NAD + Butyryl-CoA  (cytosol)
   Genes: CLC_3230 and CLC_2139 and CLC_3109 and CLC_2719

4. Butanoyl-CoA:acetoacetate CoA-transferase, EC 2.8.3.9
   Butyryl-CoA + Acetoacetate <=> Butyrate + Acetoacetyl-CoA  (cytosol)
   Genes: CLC_2723 or CLC_2724

Subsystem: Lysine degradation